One subsystem of Model Exported from COBRA Toolbox (emilpaulitz/PCM), a genome-scale metabolic model of an organism or community that the file does not name: 6 reactions and 1 gene.

1. dimethylallyl-diphosphate:ADP dimethylallyltransferase, EC 2.5.1.112
   Adenosine 5-diphosphate + 3 H+, proton + Dimethylallyl_diphosphate => Diphosphate, Pyrophosphate + N6-Prenyladenosine 5'-diphosphate  (chloroplast)
   Genes: ATTul_0_1G33130

2. isopentenyladenosine-5'-diphosphate,NADPH---hemoprotein reductase:oxygen oxidoreductase (trans-zeatin-riboside-diphosphate-forming), EC 1.14.13.-
   O2, oxygen + H+, proton + [Reduced NADPH---hemoprotein reductase] + N6-Prenyladenosine 5'-diphosphate <=> H2O, water + [Oxidized NADPH---hemoprotein reductase] + trans-Zeatin riboside diphosphate  (chloroplast)

3. trans-Zeatin riboside diphosphate dephosphorylation
   H2O, water + trans-Zeatin riboside diphosphate <=> Orthophosphate + 2 H+, proton + trans-Zeatin riboside monophosphate  (chloroplast)

4. dimethylallyl-diphosphate:ATP dimethylallyltransferase, EC 2.5.1.112
   Adenosine 5-triphosphate + 4 H+, proton + Dimethylallyl_diphosphate => Diphosphate, Pyrophosphate + N6-Prenyladenosine 5'-triphosphate  (chloroplast)
   Genes: ATTul_0_1G33130

5. trans-Zeatin riboside monophosphate dephosphorylation
   H2O, water + trans-Zeatin riboside monophosphate <=> Orthophosphate + 2 H+, proton + trans-Zeatin riboside  (chloroplast)

6. trans-zeatin riboside transporter, precursor for zeatin/cytokininin production
   trans-Zeatin riboside [chloroplast] => trans-Zeatin riboside [cytosol]

Subsystem: cytokinin biosynthesis